Glutathione metabolism in Synechocystis sp. PCC 6803
Subsystem of iSynCJ816 (knicos/GEM), a genome-scale metabolic model of Synechocystis sp. PCC 6803. It holds 4 reactions and 7 genes.

reaction | equation | compartment | EC | gene rule | PMID
glutathione peridoxase | 2 Glutathione + Hydrogen peroxide -> Glutathione disulfide + 2 H2O | cytosol | 1.11.1.9 | slr1171 or slr1992 | -
thioredoxin reductase (NADPH) | 2 Glutathione + NADP+ -> Glutathione disulfide + H+ + NADPH | cytosol | - | slr0600 and slr1562 and ssr2061 | -
glutathione hydralase (periplasmic) | Glutathione + H2O -> Cys-Gly + L-Glutamate | cytosol | 2.3.2.2 | slr1269 | -
beta-D-Glucose-6-phosphate NADP+ 1-oxoreductase | beta-D-Glucose 6-phosphate + NADP+ -> D-Glucono-1,5-lactone 6-phosphate + H+ + NADPH | cytosol | 1.1.1.49 | slr1843 | -